Phenylalanine, tyrosine and tryptophan biosynthesis in Flavobacterium johnsoniae (strain ATCC 17061 / DSM 2064 / UW101)
Subsystem of Path2Models BMID000000140637, a genome-scale metabolic model of Flavobacterium johnsoniae (strain ATCC 17061 / DSM 2064 / UW101). It holds 31 reactions and 37 genes.
The model assigns no subsystems; reactions are grouped by the KEGG pathway of their KEGG reaction, so a group may be only a fragment of its pathway. Arrows are two-way because the pipeline did not curate directions.

reaction | equation | compartment | EC | gene rule | PMID
MNXR5139_i: L-serine hydro-lyase [adding 1-C-(indol-3-yl)glycerol 3-phosphate; L-tryptophan and glyceraldehyde-3-phosphate-forming] | H2O + D-glyceraldehyde 3-phosphate + L-tryptophan zwitterion ⇌ L-serine + (1S,2R)-1-C-(indol-3-yl)glycerol 3-phosphate(2-) | intracellular | 4.2.1.20 | trpB or trpA or MetaCyc_GIXN_4975_MONOMER or MetaCyc_GIXN_4978_MONOMER | -
MNXR5141_i: (1S,2R)-1-C-(indol-3-yl)glycerol 3-phosphate D-glyceraldehyde-3-phosphate-lyase | indole + D-glyceraldehyde 3-phosphate ⇌ (1S,2R)-1-C-(indol-3-yl)glycerol 3-phosphate(2-) | intracellular | 4.1.2.8, 4.2.1.20 | trpA or MetaCyc_GIXN_4975_MONOMER or MetaCyc_GIXN_4978_MONOMER | -
MNXR3091_i: 1-(2-Carboxyphenylamino)-1-deoxy-D-ribulose-5-phosphate carboxy-lyase(cyclizing) | H(+) + 1-(2-carboxylatophenylamino)-1-deoxy-D-ribulose 5-phosphate(3-) ⇌ CO(2) + H2O + (1S,2R)-1-C-(indol-3-yl)glycerol 3-phosphate(2-) | intracellular | 4.1.1.48 | trpC or MetaCyc_GIXN_4973_MONOMER | -
MNXR4404_i: prephenate hydro-lyase (decarboxylating; phenylpyruvate-forming) | H(+) + prephenate ⇌ CO(2) + H2O + keto-phenylpyruvate | intracellular | 1.3.1.12, 4.2.1.51, 4.2.1.91 | FJOH_RS02735 or MetaCyc_GIXN_536_MONOMER | -
MNXR8552_i: L-arogenate hydro-lyase (decarboxylating; L-phenylalanine-forming) | H(+) + L-arogenate(1-) ⇌ CO(2) + H2O + L-phenylalanine | intracellular | 4.2.1.51, 4.2.1.91 | FJOH_RS02735 | -
MNXR4402_i: Prephenate:NAD+ oxidoreductase(decarboxylating) | prephenate + NAD(+) ⇌ NADH(2-) + CO(2) + 3-(4-hydroxyphenyl)pyruvate | intracellular | 1.3.1.12, 1.3.1.43, 1.3.1.52 | FJOH_RS02725 or MetaCyc_GIXN_534_MONOMER | -
MNXR32524_i: L-tyrosine:2-oxoglutarate aminotransferase | 2-oxoglutarate + L-tyrosine zwitterion ⇌ 3-(4-hydroxyphenyl)pyruvate + L-glutamate | intracellular | 2.6.1.1, 2.6.1.5, 2.6.1.57, 2.6.1.9 | FJOH_RS09055 or FJOH_RS11825 or FJOH_RS01170 or hisC | -
MNXR4403_i: Prephenate:NADP+ oxidoreductase(decarboxylating) | CO(2) + 3-(4-hydroxyphenyl)pyruvate + NADPH ⇌ NADP(+) + prephenate | intracellular | 1.3.1.13, 1.3.1.43 | FJOH_RS02725 | -
MNXR55917_i: Shikimate:NADP+ 3-oxidoreductase | H(+) + NADPH + 3-Dehydroshikimate ⇌ NADP(+) + shikimate | intracellular | 1.1.1.25, 1.1.1.282 | FJOH_RS13430 or MetaCyc_GIXN_2646_MONOMER | -
MNXR4842_i: ATP:shikimate 3-phosphotransferase | H(+) + 3-phosphoshikimate + ADP ⇌ ATP + shikimate | intracellular | 2.7.1.71 | FJOH_RS00310 or MetaCyc_GIXN_58_MONOMER | -
MNXR59365_i: Shikimate:pyrroloquinoline-quinone 3-oxidoreductase | 3-Dehydroshikimate + pyrroloquinoline quinol(3-) ⇌ pyrroloquinoline quinone + shikimate | intracellular | 1.1.5.8, 1.1.99.25 | FJOH_RS13430 | -
MNXR56274_i: shikimate:NAD+ 3-oxidoreductase | H(+) + NADH(2-) + 3-Dehydroshikimate ⇌ shikimate + NAD(+) | intracellular | 1.1.1.-, 1.1.1.25, 1.1.1.282 | FJOH_RS13430 | -
MNXR7121_i: L-phenylalanine:NAD+ oxidoreductase (deaminating) | H2O + NAD(+) + L-phenylalanine ⇌ H(+) + NADH(2-) + NH4(+) + keto-phenylpyruvate | intracellular | 1.4.1.20, 1.4.1.9 | FJOH_RS01170 or FJOH_RS09055 or FJOH_RS11825 or hisC | -
MNXR729_i: chorismate pyruvate-lyase (amino-accepting; anthranilate-forming) | H(+) + anthranilate + H2O + pyruvate ⇌ NH4(+) + chorismate(2-) | intracellular | 4.1.3.27 | FJOH_RS25265 or FJOH_RS25275 | -
MNXR1160_i: 5-O-(1-Carboxyvinyl)-3-phosphoshikimate phosphate-lyase (chorismate-forming) | chorismate(2-) + phosphate ⇌ 5-O-(1-carboxylatovinyl)-3-phosphonatoshikimate | intracellular | 4.2.3.5 | aroC or MetaCyc_GIXN_4649_MONOMER | -
MNXR4464_i: Phosphoenolpyruvate:3-phosphoshikimate 5-O-(1-carboxyvinyl)-transferase | 3-phosphoshikimate + phosphoenolpyruvate ⇌ 5-O-(1-carboxylatovinyl)-3-phosphonatoshikimate + phosphate | intracellular | 2.5.1.19 | aroA or MetaCyc_GIXN_527_MONOMER | -
MNXR32743_i: Chorismate pyruvate-lyase (amino-accepting) | H(+) + anthranilate + pyruvate + L-glutamate ⇌ chorismate(2-) + L-glutamine zwitterion | intracellular | 4.1.3.27 | FJOH_RS25265 or FJOH_RS25275 or MetaCyc_GIXN_4971_MONOMER or MetaCyc_GIXN_4969_MONOMER | -
MNXR1159_i: Chorismate pyruvatemutase | chorismate(2-) ⇌ prephenate | intracellular | 5.4.99.5 | FJOH_RS02720 or MetaCyc_GIXN_536_MONOMER | -
MNXR10200_i: L-Phenylalanine:oxygen oxidoreductase (deaminating) | H2O + dioxygen + L-phenylalanine ⇌ NH4(+) + keto-phenylpyruvate + hydrogen peroxide | intracellular | 1.4.3.2 | FJOH_RS01170 or FJOH_RS09055 or FJOH_RS11825 or hisC | -
MNXR14134_i: L-Tyrosine:oxygen oxidoreductase (deaminating) | H(+) + H2O + dioxygen + L-tyrosine zwitterion ⇌ H(+) + NH4(+) + 3-(4-hydroxyphenyl)pyruvate + hydrogen peroxide | intracellular | 1.4.3.2 | FJOH_RS01170 or FJOH_RS09055 or FJOH_RS11825 or hisC | -
MNXR18726_i: L-tyrosine:pyruvate aminotransferase | pyruvate + L-tyrosine zwitterion ⇌ 3-(4-hydroxyphenyl)pyruvate + L-alanine zwitterion | intracellular | 2.6.1.58 | FJOH_RS01170 or FJOH_RS09055 or FJOH_RS11825 or hisC | -
MNXR8072_i: L-phenylalanine:pyruvate aminotransferase | pyruvate + L-phenylalanine ⇌ keto-phenylpyruvate + L-alanine zwitterion | intracellular | 2.6.1.58 | FJOH_RS01170 or FJOH_RS09055 or FJOH_RS11825 or hisC | -
MNXR32168_i: L-Phenylalanine:2-oxoglutarate aminotransferase | 2-oxoglutarate + L-phenylalanine ⇌ keto-phenylpyruvate + L-glutamate | intracellular | 2.6.1.1, 2.6.1.24, 2.6.1.42, 2.6.1.5, 2.6.1.57, 2.6.1.58, 2.6.1.60, 2.6.1.7, 2.6.1.9 | FJOH_RS01170 or hisC or FJOH_RS09055 or FJOH_RS11825 or MetaCyc_GIXN_2328_MONOMER | -
MNXR4243_i: L-Phenylalanine,tetrahydrobiopterin:oxygen oxidoreductase (4-hydroxylating) | 5,6,7,8-tetrahydrobiopterin + dioxygen + L-phenylalanine ⇌ H2O + D-erythro-7,8-dihydrobiopterin + L-tyrosine zwitterion | intracellular | 1.14.16.1 | FJOH_RS09880 | -
MNXR5140_i: L-serine hydro-lyase (adding indole; L-tryptophan-forming) | H2O + L-tryptophan zwitterion ⇌ indole + L-serine | intracellular | 4.2.1.122, 4.2.1.20 | trpB or trpA or MetaCyc_GIXN_4975_MONOMER or MetaCyc_GIXN_4978_MONOMER | -
MNXR55047_i: N-(5-Phospho-D-ribosyl)anthranilate:pyrophosphate phosphoribosyl-transferase | anthranilate + 5-phosphoribosyl diphosphate ⇌ diphosphate(3-) + N-(5-phosphonato-beta-D-ribosyl)anthranilate | intracellular | 2.4.2.18 | trpD or MetaCyc_GIXN_4972_MONOMER | -
MNXR4422_i: N-(5-Phospho-beta-D-ribosyl)anthranilate ketol-isomerase | N-(5-phosphonato-beta-D-ribosyl)anthranilate ⇌ 1-(2-carboxylatophenylamino)-1-deoxy-D-ribulose 5-phosphate(3-) | intracellular | 5.3.1.24 | FJOH_RS25290 or MetaCyc_GIXN_4974_MONOMER | -
MNXR55233_i: 3-Dehydroquinate hydro-lyase | H2O + 3-Dehydroshikimate ⇌ (-)-3-dehydroquinate | intracellular | 4.2.1.10 | aroQ or MetaCyc_GIXN_137_MONOMER | -
MNXR1594_i: 2-Dehydro-3-deoxy-D-arabino-heptonate 7-phosphate phosphate-lyase (cyclyzing) | (-)-3-dehydroquinate + phosphate ⇌ 7-phospho-2-dehydro-3-deoxy-D-arabino-heptonate | intracellular | 4.2.3.4, 4.6.1.3 | aroB or MetaCyc_GIXN_2876_MONOMER | -
MNXR1486_i: Phosphoenolpyruvate:D-erythrose-4-phosphate C-(1-carboxyvinyl)transferase (phosphate hydrolysing, 2-carboxy-2-oxoethyl-forming) | H2O + D-erythrose 4-phosphate(2-) + phosphoenolpyruvate ⇌ 7-phospho-2-dehydro-3-deoxy-D-arabino-heptonate + phosphate | intracellular | 2.5.1.54, 4.1.2.15 | - | -
MNXR55234_i: 3-dehydroshikimate hydro-lyase | 3-Dehydroshikimate ⇌ H2O + 3,4-dihydroxybenzoate | intracellular | 4.2.1.118 | - | -